1354.501 (emmamglass/ProbioticsAndWomensHealth): Pantothenate and CoA biosynthesis
Organism: Enterococcus hirae
10 reactions and 8 genes.
The model file names no subsystems; reactions are grouped by the subsystem or pathway that their identifiers have in BiGG, VMH, KEGG or MetaCyc, so a group may be only a fragment of its pathway.
Gene identifiers with a prefix, such as edu:LIU_10200, appear to be sequence matches in KEGG and can belong to other species.

1. Acetolactate Synthase, EC 2.2.1.6
   2 Pyruvate + H+ → ALCTT + CO2  (cytosol)
   Genes: edu:LIU_10200

2. ATP:pantothenate 4'-phosphotransferase, EC 2.7.1.33, 2.7.1.34
   Pantetheine + ATP ⇌ Phosphopantetheine + ADP + H+  (cytosol)
   Genes: ehr:EHR_04740

3. Pantetheine-Phosphate Adenylyltransferase, EC 2.7.7.3
   ATP + Phosphopantetheine → PPi + Dephospho-CoA  (cytosol)
   Genes: ehr:EHR_12765

4. Dephospho-Coa Kinase, EC 2.7.1.24
   Dephospho-CoA + ATP → CoA + ADP + H+  (cytosol)
   Genes: ehr:EHR_11075

5. ATP:pantothenate 4'-phosphotransferase, EC 2.7.1.33
   PAN + ATP ⇌ ADP + H+ + 4-phosphopantothenate  (cytosol)
   Genes: ehr:EHR_04740

6. (R)-4'-Phosphopantothenate:L-Cysteine Ligase, EC 6.3.2.5
   4-phosphopantothenate + CTP + L-Cysteine → PPi + CMP + (R)-4'-Phosphopantothenoyl-L-cysteine + 2 H+  (cytosol)
   Genes: ehr:EHR_01135

7. N-[(R)-4'-Phosphopantothenoyl]-L-cysteine carboxy-lyase, EC 4.1.1.36
   (R)-4'-Phosphopantothenoyl-L-cysteine + H+ → Phosphopantetheine + CO2  (cytosol)
   Genes: ehr:EHR_01140

8. ATP:pantothenate 4'-phosphotransferase, EC 2.7.1.33
   N-Pantothenoylcysteine + ATP ⇌ ADP + H+ + (R)-4'-Phosphopantothenoyl-L-cysteine  (cytosol)
   Genes: ehr:EHR_04740

9. (R)-Pantoate:NADP+ 2-oxidoreductase, EC 1.1.1.169
   Pantoate + NADP ⇌ 2-Dehydropantoate + NADPH + H+  (cytosol)
   Genes: ehr:EHR_06495

10. CoA:apo-[acyl-carrier-protein] pantetheinephosphotransferase, EC 2.7.8.-, 2.7.8.7
   apo-ACP + CoA ⇌ Adenosine 3-5-bisphosphate + ACP  (cytosol)
   Genes: ehr:EHR_03900

Genes: ehr:EHR_01135, ehr:EHR_11075, edu:LIU_10200, ehr:EHR_01140, ehr:EHR_12765, ehr:EHR_04740, ehr:EHR_06495, ehr:EHR_03900